One subsystem of Model Exported from COBRA Toolbox (emilpaulitz/PCM), a genome-scale metabolic model of an organism or community that the file does not name: 10 reactions and 7 genes.

1. AGN dehydratase, EC 4.2.1.91
   H+, proton + Arogenate + 1.70005 prot_G00031 → H2O, water + CO2, carbon dioxide + Phenylalanine  (chloroplast)
   Genes: ATAre_1_1G17100

2. AGN dehydratase, EC 4.2.1.91
   H+, proton + Arogenate + 1.75027 prot_G00482 → H2O, water + CO2, carbon dioxide + Phenylalanine  (chloroplast)
   Genes: ATAre_1_2G26540

3. AGN dehydratase, EC 4.2.1.91
   H+, proton + Arogenate + 1.60574 prot_G00881 → H2O, water + CO2, carbon dioxide + Phenylalanine  (chloroplast)
   Genes: ATAre_1_3G16780

4. AGN dehydratase, EC 4.2.1.91
   H+, proton + Arogenate + 1.74212 prot_G01491 → H2O, water + CO2, carbon dioxide + Phenylalanine  (chloroplast)
   Genes: ATAre_1_5G29190

5. Chorismate pyruvatemutase, EC 5.4.99.5
   Chorismate + 2.43541e-05 prot_G00744 → Prephenate  (chloroplast)
   Genes: ATAre_1_3G38150

6. Chorismate pyruvatemutase (reversible), EC 5.4.99.5
   Prephenate + 9.46846e-05 prot_G00744 → Chorismate  (chloroplast)
   Genes: ATAre_1_3G38150

7. L-arogenate:2-oxoglutarate aminotransferase (reversible), EC 2.6.1.57, 2.6.1.78
   Aspartate + Prephenate + 0.217949 prot_Q9SIE1 → Oxaloacetate + Arogenate  (chloroplast)
   Genes: At2g22250
   Note: Imported from aragem model, gpr from Uniprot

8. L-arogenate:2-oxoglutarate aminotransferase, EC 2.6.1.57, 2.6.1.78
   Oxaloacetate + Arogenate + 0.0283333 prot_Q9SIE1 → Aspartate + Prephenate  (chloroplast)
   Genes: At2g22250
   Note: Imported from aragem model, gpr from Uniprot

9. L-arogenate:2-oxoglutarate aminotransferase (reversible), EC 2.6.1.79
   Glutamate + Prephenate + 0.196537 prot_G00609 → alpha-Ketoglutarate, 2-Oxoglutarate + Arogenate  (chloroplast)
   Genes: ATAre_1_2G21560

10. L-arogenate:2-oxoglutarate aminotransferase, EC 2.6.1.79
   alpha-Ketoglutarate, 2-Oxoglutarate + Arogenate + 0.0589611 prot_G00609 → Glutamate + Prephenate  (chloroplast)
   Genes: ATAre_1_2G21560

Genes: ATAre_1_1G17100, ATAre_1_2G26540, ATAre_1_3G16780, ATAre_1_5G29190, ATAre_1_3G38150, At2g22250, ATAre_1_2G21560

Subsystem: MetaCyc:L-phenylalanine biosynthesis II